One subsystem of 1357_or_mb1_mdr_rdr_dp_mb2_lib_bz_fix (JorgeAEP/JorgeEspejel_MasterThesis), a genome-scale metabolic model of an organism or community that the file does not name: 16 reactions and 18 genes.
The model file names no subsystems; reactions are grouped by the subsystem or pathway that their identifiers have in BiGG, VMH, KEGG or MetaCyc, so a group may be only a fragment of its pathway.

1. Phosphoribosylpyrophosphate synthetase, EC 2.7.6.1
   ATP + Alpha-D-Ribose 5-phosphate <=> AMP + H+ + 5-Phospho-alpha-D-ribose 1-diphosphate  (cytosol)
   Genes: DGOLGJ_04388
   MetaNetX MNXR103215

2. ATP phosphoribosyltransferase, EC 2.4.2.17
   ATP + 5-Phospho-alpha-D-ribose 1-diphosphate => Diphosphate + 1-(5-Phosphoribosyl)-ATP  (cytosol)
   Genes: DGOLGJ_02460 and DGOLGJ_04054
   Rhea 18473, 18474; KEGG R01071; MetaNetX MNXR96132

3. Phosphoribosyl-ATP pyrophosphatase, EC 3.6.1.31
   H2O + 1-(5-Phosphoribosyl)-ATP => H+ + Diphosphate + 1-(5-Phosphoribosyl)-AMP  (cytosol)
   Genes: DGOLGJ_03934
   Rhea 22828, 22829; KEGG R04035; MetaNetX MNXR103155

4. Phosphoribosyl-AMP cyclohydrolase, EC 3.5.4.19
   H2O + 1-(5-Phosphoribosyl)-AMP => 1-(5-Phosphoribosyl)-5-[(5-phosphoribosylamino)methylideneamino]imidazole-4-carboxamide  (cytosol)
   Rhea 20049, 20050; KEGG R04037; MetaNetX MNXR103154

5. 1-(5-phosphoribosyl)-5-[(5-phosphoribosylamino)methylideneamino)imidazole-4-carboxamide isomerase, EC 5.3.1.16
   1-(5-Phosphoribosyl)-5-[(5-phosphoribosylamino)methylideneamino]imidazole-4-carboxamide <=> 5-[(5-phospho-1-deoxyribulos-1-ylamino)methylideneamino]-1-(5-phosphoribosyl)imidazole-4-carboxamide  (cytosol)
   Rhea 15469, 15470; KEGG R04640; MetaNetX MNXR103169

6. Imidazole-glycerol-3-phosphate synthase, EC 2.4.2.-, 4.1.3.-
   L-Glutamine + 5-[(5-phospho-1-deoxyribulos-1-ylamino)methylideneamino]-1-(5-phosphoribosyl)imidazole-4-carboxamide => 5-Amino-1-(5-Phospho-D-ribosyl)imidazole-4-carboxamide + D-erythro-1-(Imidazol-4-yl)glycerol 3-phosphate + L-Glutamate + H+  (cytosol)
   Genes: DGOLGJ_03847 and DGOLGJ_03850
   Rhea 24793, 24794; KEGG R04558; MetaNetX MNXR100811

7. Imidazoleglycerol-phosphate dehydratase, EC 4.2.1.19
   D-erythro-1-(Imidazol-4-yl)glycerol 3-phosphate => H2O + 3-(Imidazol-4-yl)-2-oxopropyl phosphate  (cytosol)
   Genes: DGOLGJ_03846
   Rhea 11040, 11041; KEGG R03457; MetaNetX MNXR100813

8. Histidinol-phosphate transaminase, EC 2.6.1.9
   L-Glutamate + 3-(Imidazol-4-yl)-2-oxopropyl phosphate => 2-Oxoglutarate + L-Histidinol phosphate  (cytosol)
   Genes: DGOLGJ_00146 or DGOLGJ_02458
   Rhea 23744, 23745; KEGG R03243; MetaNetX MNXR95852

9. Histidinol-phosphatase, EC 3.1.3.15
   H2O + L-Histidinol phosphate => L-Histidinol + Phosphate  (cytosol)
   Genes: DGOLGJ_03492
   Rhea 14465, 14466; KEGG R03013; MetaNetX MNXR100642

10. Histidinol dehydrogenase, cytosol, EC 1.1.1.23
   H2O + L-Histidinol + 2 NAD+ => 3 H+ + L-Histidine + 2 NADH  (cytosol)
   Genes: DGOLGJ_02459
   Rhea 20641, 20642; KEGG R01158; MetaNetX MNXR100587

11. Histidase r, EC 4.3.1.3
   L-Histidine => Ammonium + Urocanate  (cytosol)
   Genes: DGOLGJ_03916
   Rhea 21232, 21233; KEGG R01168; MetaNetX MNXR100639

12. Urocanase, EC 4.2.1.49
   H2O + Urocanate => 4-Imidazolone-5-propanoate  (cytosol)
   Genes: DGOLGJ_01109 or DGOLGJ_03914
   Rhea 13101, 13102; KEGG R02914; MetaNetX MNXR105150

13. Imidazolonepropionase, EC 3.5.2.7
   4-Imidazolone-5-propanoate + H2O => N-Formimidoyl-L-glutamate  (cytosol)
   Genes: DGOLGJ_03920 or DGOLGJ_05147
   Rhea 23660, 23661; KEGG R02288; MetaNetX MNXR100896

14. N formimino L glutamate inimohydrolase
   N-Formimidoyl-L-glutamate + H2O => N-Formyl-L-glutamate + Ammonium  (cytosol)
   Genes: DGOLGJ_03910

15. N Formyl L glutamate amidohydrolase
   H2O + N-Formyl-L-glutamate => Formate + L-Glutamate  (cytosol)
   Genes: DGOLGJ_03921

16. Histidinol dehydrogenase, EC 1.1.1.23
   H2O + L-Histidinol + 2 NAD+ => 3 H+ + L-Histidine + 2 NADH  (cytosol)
   Genes: DGOLGJ_02459
   Rhea 20641, 20642; KEGG R01158; MetaNetX MNXR100587

Subsystem: Histidine metabolism